Fatty Acid Degradation in an organism or community that the file does not name
Subsystem of SRR9222483.asm1 (Gibbons-Lab/2021_microbiome_course_data), a genome-scale metabolic model of an organism or community that the file does not name. It holds 6 reactions and 9 genes.
The model file names no subsystems; reactions are grouped by the subsystem or pathway that their identifiers have in BiGG, VMH, KEGG or MetaCyc, so a group may be only a fragment of its pathway.

1. Acyl-CoA dehydrogenase (butanoyl-CoA) (ACOAD1), EC 1.3.1.44, 1.3.1.9, 1.3.99.2
   Crotonoyl-CoA + H+ + NADH -> Butanoyl-CoA + NAD+  (cytosol)
   Genes: k141_64_89

2. Acyl-CoA dehydrogenase (hexanoyl-CoA) (ACOAD2), EC 1.3.1.44
   H+ + Trans-Hex-2-enoyl-CoA + NADH <-> Hexanoyl-CoA (n-C6:0CoA) + NAD+  (cytosol)
   Genes: k141_64_89

3. Acyl-CoA dehydrogenase (octanoyl-CoA) (ACOAD3), EC 1.3.99.3
   NAD+ + Octanoyl-CoA (n-C8:0CoA) <-> H+ + NADH + Trans-Oct-2-enoyl-CoA  (cytosol)
   Genes: k141_64_89

4. Fatty acid  CoA ligase  tetradecanoate (FACOAL140)
   ATP + CoA + Tetradecanoate (n-C14:0) -> AMP + Diphosphate + Tetradecanoyl-CoA (n-C14:0CoA)  (cytosol)
   Genes: k141_117_29 or k141_137_9 or k141_160_10 or k141_177_35 or k141_187_9 or k141_3_16 or k141_52_50

5. Acyl-CoA dehydrogenase (tetradecanoyl-CoA) (ACOAD6), EC 1.3.99.3
   NAD+ + Tetradecanoyl-CoA (n-C14:0CoA) <-> H+ + NADH + Trans-Tetradec-2-enoyl-CoA  (cytosol)
   Genes: k141_64_89

6. HBCH
   (S)-3-Hydroxybutanoyl-CoA + 4 H+ -> Crotonyl-CoA + H2O  (cytosol)
   Genes: k141_23_97